# Biosynthesis of secondary metabolites - Acidianus sp. HS-5 (part 1 of 2)
KEGG pathway acih01110
Organism: Acidianus sp. HS-5 (Prokaryotes > Archaea > Thermoproteota > Acidianus)
Projected from a reference pathway through KEGG orthologs, so not all of it need apply to this organism.
Class: Pathway map

## C5 isoprenoid biosynthesis, mevalonate pathway (module M00095, complete in this genome)
(1) Acetyl-CoA <=> Acetoacetyl-CoA. 2 Acetyl-CoA <=> CoA + Acetoacetyl-CoA (R00238, EC 2.3.1.9). Catalysed by acetyl-CoA C-acetyltransferase: HS5_05030, HS5_05040, HS5_09870, HS5_17050, HS5_23730, HS5_27040.
(2) Acetoacetyl-CoA + Acetyl-CoA <=> (S)-3-Hydroxy-3-methylglutaryl-CoA. (S)-3-Hydroxy-3-methylglutaryl-CoA + CoA <=> Acetyl-CoA + H2O + Acetoacetyl-CoA (R01978, EC 2.3.3.10). Catalysed by hydroxymethylglutaryl-CoA synthase: HS5_27030.
(3) (S)-3-Hydroxy-3-methylglutaryl-CoA <=> (R)-Mevalonate. (R)-Mevalonate + CoA + 2 NADP+ <=> (S)-3-Hydroxy-3-methylglutaryl-CoA + 2 NADPH + 2 H+ (R02082, EC 1.1.1.34). Catalysed by hydroxymethylglutaryl-CoA reductase (NADPH): HS5_27060.
(4) (R)-Mevalonate <=> (R)-5-Phosphomevalonate. ATP + (R)-Mevalonate <=> ADP + (R)-5-Phosphomevalonate (R02245, EC 2.7.1.36). Catalysed by mevalonate kinase: HS5_00160.
(5) (R)-5-Phosphomevalonate <=> (R)-5-Diphosphomevalonate. ATP + (R)-5-Phosphomevalonate <=> ADP + (R)-5-Diphosphomevalonate (R03245, EC 2.7.4.2). Catalysed by phosphomevalonate kinase: HS5_00470.
(6) (R)-5-Diphosphomevalonate <=> Isopentenyl diphosphate. ATP + (R)-5-Diphosphomevalonate <=> ADP + Orthophosphate + Isopentenyl diphosphate + CO2 (R01121, EC 4.1.1.33). Catalysed by diphosphomevalonate decarboxylase: HS5_00460.
(7) Isopentenyl diphosphate <=> Dimethylallyl diphosphate (R01123, EC 5.3.3.2). Catalysed by isopentenyl-diphosphate Delta-isomerase: HS5_20270.

## Tryptophan biosynthesis, chorismate => tryptophan (module M00023, complete in this genome)
(1) Chorismate <=> Anthranilate. Chorismate + Ammonia <=> Anthranilate + Pyruvate + H2O (R00985, EC 4.1.3.27). Catalysed by anthranilate synthase component I: HS5_27620; anthranilate synthase component II: HS5_27610. Alternatively: Chorismate + L-Glutamine <=> Anthranilate + Pyruvate + L-Glutamate (R00986, EC 4.1.3.27). Catalysed by anthranilate synthase component I: HS5_27620; anthranilate synthase component II: HS5_27610.
(2) Anthranilate <=> N-(5-Phospho-D-ribosyl)anthranilate. N-(5-Phospho-D-ribosyl)anthranilate + Diphosphate <=> Anthranilate + 5-Phospho-alpha-D-ribose 1-diphosphate (R01073, EC 2.4.2.18). Catalysed by anthranilate phosphoribosyltransferase: HS5_27640.
(3) N-(5-Phospho-D-ribosyl)anthranilate <=> 1-(2-Carboxyphenylamino)-1-deoxy-D-ribulose 5-phosphate (R03509, EC 5.3.1.24). Catalysed by phosphoribosylanthranilate isomerase: HS5_27630.
(4) 1-(2-Carboxyphenylamino)-1-deoxy-D-ribulose 5-phosphate <=> Indoleglycerol phosphate. 1-(2-Carboxyphenylamino)-1-deoxy-D-ribulose 5-phosphate <=> Indoleglycerol phosphate + CO2 + H2O (R03508, EC 4.1.1.48). Catalysed by indole-3-glycerol phosphate synthase: HS5_27600.
(5) Indoleglycerol phosphate <=> L-Tryptophan. L-Serine + Indoleglycerol phosphate <=> L-Tryptophan + D-Glyceraldehyde 3-phosphate + H2O (R02722, EC 4.2.1.20). Catalysed by tryptophan synthase alpha chain: HS5_27650; tryptophan synthase beta chain: HS5_24180, HS5_27660.

## Threonine biosynthesis, aspartate => homoserine => threonine (module M00018, complete in this genome)
(1) L-Aspartate <=> 4-Phospho-L-aspartate. ATP + L-Aspartate <=> ADP + 4-Phospho-L-aspartate (R00480, EC 2.7.2.4). Catalysed by aspartate kinase: HS5_27740.
(2) 4-Phospho-L-aspartate <=> L-Aspartate 4-semialdehyde. L-Aspartate 4-semialdehyde + Orthophosphate + NADP+ <=> 4-Phospho-L-aspartate + NADPH + H+ (R02291, EC 1.2.1.11). Catalysed by aspartate-semialdehyde dehydrogenase: HS5_27750.
(3) L-Aspartate 4-semialdehyde <=> L-Homoserine. L-Homoserine + NAD+ <=> L-Aspartate 4-semialdehyde + NADH + H+ (R01773, EC 1.1.1.3). Catalysed by homoserine dehydrogenase: HS5_24870. Alternatively: L-Homoserine + NADP+ <=> L-Aspartate 4-semialdehyde + NADPH + H+ (R01775, EC 1.1.1.3). Catalysed by homoserine dehydrogenase: HS5_24870.
(4) L-Homoserine <=> O-Phospho-L-homoserine. ATP + L-Homoserine <=> ADP + O-Phospho-L-homoserine (R01771, EC 2.7.1.39). Catalysed by homoserine kinase: HS5_09780.
(5) O-Phospho-L-homoserine <=> L-Threonine. O-Phospho-L-homoserine + H2O <=> L-Threonine + Orthophosphate (R01466, EC 4.2.3.1). Catalysed by threonine synthase: HS5_00220, HS5_27730.

## Lycopene biosynthesis, geranylgeranyl-PP => lycopene (module M00097, complete in this genome)
(1) Geranylgeranyl diphosphate <=> Prephytoene diphosphate. 2 Geranylgeranyl diphosphate <=> Diphosphate + Prephytoene diphosphate (R02065, EC 2.5.1.32). Catalysed by 15-cis-phytoene synthase: HS5_02330.
(2) Prephytoene diphosphate <=> 15-cis-Phytoene. Prephytoene diphosphate <=> Diphosphate + 15-cis-Phytoene (R04218, EC 2.5.1.32). Catalysed by 15-cis-phytoene synthase: HS5_02330.
(3) 15-cis-Phytoene <=> 15,9'-dicis-Phytofluene. Reaction R09653. No gene is listed for this step.
(4) 15,9'-dicis-Phytofluene <=> 9,15,9'-tricis-zeta-Carotene. Reaction R09654. No gene is listed for this step.
(5) 9,15,9'-tricis-zeta-Carotene <=> 9,9'-dicis-zeta-Carotene. Reaction R09655. No gene is listed for this step.
(6) 9,9'-dicis-zeta-Carotene <=> 7,9,9'-tricis-Neurosporene. Reaction R09656. No gene is listed for this step.
(7) 7,9,9'-tricis-Neurosporene <=> 7,9,7',9'-tetracis-Lycopene. Reaction R09658. No gene is listed for this step.
(8) 7,9,7',9'-tetracis-Lycopene <=> Lycopene. Reaction R07512. No gene is listed for this step.
(9) From the product of step 2: 15-cis-Phytoene <=> all-trans-Phytofluene. 15-cis-Phytoene + Acceptor <=> all-trans-Phytofluene + Reduced acceptor (R09692, EC 1.3.99.28, 1.3.99.29, 1.3.99.31). Catalysed by phytoene desaturase: HS5_02310.
(10) all-trans-Phytofluene <=> all-trans-zeta-Carotene. all-trans-Phytofluene + Acceptor <=> all-trans-zeta-Carotene + Reduced acceptor (R04787, EC 1.3.99.28, 1.3.99.29, 1.3.99.31). Catalysed by phytoene desaturase: HS5_02310.
(11) all-trans-zeta-Carotene <=> all-trans-Neurosporene. all-trans-zeta-Carotene + Reduced acceptor + Oxygen <=> all-trans-Neurosporene + 2 H2O + Acceptor (R04798, EC 1.3.99.26, 1.3.99.28, 1.3.99.31). Catalysed by phytoene desaturase: HS5_02310.
(12) all-trans-Neurosporene <=> Lycopene. all-trans-Neurosporene + Reduced acceptor + Oxygen <=> Lycopene + Acceptor + 2 H2O (R04800, EC 1.3.99.26, 1.3.99.31). Catalysed by phytoene desaturase: HS5_02310.

## Leucine biosynthesis, 2-oxoisovalerate => 2-oxoisocaproate (module M00432, complete in this genome)
(1) 3-Methyl-2-oxobutanoic acid + Acetyl-CoA <=> alpha-Isopropylmalate. alpha-Isopropylmalate + CoA <=> Acetyl-CoA + 3-Methyl-2-oxobutanoic acid + H2O (R01213, EC 2.3.3.13). Catalysed by 2-isopropylmalate synthase: HS5_10120, HS5_18420, HS5_28420.
(2) alpha-Isopropylmalate <=> (2R,3S)-3-Isopropylmalate. alpha-Isopropylmalate <=> 2-Isopropylmaleate + H2O (R03968, EC 4.2.1.33). Catalysed by 3-isopropylmalate/(R)-2-methylmalate dehydratase large subunit: HS5_08940; 3-isopropylmalate/(R)-2-methylmalate dehydratase small subunit: HS5_08950. Then: (2R,3S)-3-Isopropylmalate <=> 2-Isopropylmaleate + H2O (R04001, EC 4.2.1.33). Catalysed by 3-isopropylmalate/(R)-2-methylmalate dehydratase large subunit: HS5_08940; 3-isopropylmalate/(R)-2-methylmalate dehydratase small subunit: HS5_08950.
(3) (2R,3S)-3-Isopropylmalate => 4-Methyl-2-oxopentanoate. (2R,3S)-3-Isopropylmalate + NAD+ <=> (2S)-2-Isopropyl-3-oxosuccinate + NADH + H+ (R04426, EC 1.1.1.85). Catalysed by 3-isopropylmalate dehydrogenase: HS5_22160. Then: 4-Methyl-2-oxopentanoate + CO2 <=> (2S)-2-Isopropyl-3-oxosuccinate (R01652). Non-enzymatic.

## dTDP-L-Rha biosynthesis, Glc-1P => dTDP-L-Rha (module M00793, complete in this genome)
(1) D-Glucose 1-phosphate <=> dTDP-glucose. dTTP + D-Glucose 1-phosphate <=> Diphosphate + dTDP-glucose (R02328, EC 2.7.7.24). Catalysed by glucose-1-phosphate thymidylyltransferase: HS5_00140, HS5_02750; UDP-N-acetylglucosamine diphosphorylase / glucose-1-phosphate thymidylyltransferase / UDP-N-acetylgalactosamine diphosphorylase / glucosamine-1-phosphate N-acetyltransferase / galactosamine-1-phosphate N-acetyltransferase: HS5_21960.
(2) dTDP-glucose <=> dTDP-4-oxo-6-deoxy-D-glucose. dTDP-glucose <=> dTDP-4-oxo-6-deoxy-D-glucose + H2O (R06513, EC 4.2.1.46). Catalysed by dTDP-glucose 4,6-dehydratase: HS5_02740.
(3) dTDP-4-oxo-6-deoxy-D-glucose <=> dTDP-4-dehydro-beta-L-rhamnose (R06514, EC 5.1.3.13). Catalysed by dTDP-4-dehydrorhamnose 3,5-epimerase: HS5_02770.
(4) dTDP-4-dehydro-beta-L-rhamnose <=> dTDP-L-rhamnose. dTDP-L-rhamnose + NADP+ <=> dTDP-4-dehydro-beta-L-rhamnose + NADPH + H+ (R02777, EC 1.1.1.133). Catalysed by dTDP-4-dehydrorhamnose reductase: HS5_02760, HS5_13830.

## C10-C20 isoprenoid biosynthesis, bacteria (module M00364, complete in this genome)
(1) Dimethylallyl diphosphate + Isopentenyl diphosphate <=> Geranyl diphosphate. Dimethylallyl diphosphate + Isopentenyl diphosphate <=> Diphosphate + Geranyl diphosphate (R01658, EC 2.5.1.1). Catalysed by geranylgeranyl diphosphate synthase, type I: HS5_20260.
(2) Geranyl diphosphate + Isopentenyl diphosphate <=> trans,trans-Farnesyl diphosphate. Geranyl diphosphate + Isopentenyl diphosphate <=> Diphosphate + trans,trans-Farnesyl diphosphate (R02003, EC 2.5.1.10). Catalysed by geranylgeranyl diphosphate synthase, type I: HS5_20260.
(3) trans,trans-Farnesyl diphosphate + Isopentenyl diphosphate <=> Geranylgeranyl diphosphate. trans,trans-Farnesyl diphosphate + Isopentenyl diphosphate <=> Diphosphate + Geranylgeranyl diphosphate (R02061, EC 2.5.1.29). Catalysed by geranylgeranyl diphosphate synthase, type I: HS5_20260.

## Histidine biosynthesis, PRPP => histidine (module M00026, partly present)
(1) 5-Phospho-alpha-D-ribose 1-diphosphate <=> 1-(5-Phospho-D-ribosyl)-ATP. 1-(5-Phospho-D-ribosyl)-ATP + Diphosphate <=> ATP + 5-Phospho-alpha-D-ribose 1-diphosphate (R01071, EC 2.4.2.17). Catalysed by ATP phosphoribosyltransferase: HS5_25460.
(2) 1-(5-Phospho-D-ribosyl)-ATP <=> Phosphoribosyl-AMP. 1-(5-Phospho-D-ribosyl)-ATP + H2O <=> Phosphoribosyl-AMP + Diphosphate (R04035, EC 3.6.1.31). Catalysed by phosphoribosyl-ATP pyrophosphohydrolase: HS5_25410.
(3) Phosphoribosyl-AMP <=> 5-(5-Phospho-D-ribosylaminoformimino)-1-(5-phosphoribosyl)-imidazole-4-carboxamide. Phosphoribosyl-AMP + H2O <=> 5-(5-Phospho-D-ribosylaminoformimino)-1-(5-phosphoribosyl)-imidazole-4-carboxamide (R04037, EC 3.5.4.19). Catalysed by phosphoribosyl-AMP cyclohydrolase: HS5_25390.
(4) 5-(5-Phospho-D-ribosylaminoformimino)-1-(5-phosphoribosyl)-imidazole-4-carboxamide <=> N-(5'-Phospho-D-1'-ribulosylformimino)-5-amino-1-(5''-phospho-D-ribosyl)-4-imidazolecarboxamide (R04640, EC 5.3.1.16). Catalysed by phosphoribosylformimino-5-aminoimidazole carboxamide ribotide isomerase: HS5_25450.
(5) N-(5'-Phospho-D-1'-ribulosylformimino)-5-amino-1-(5''-phospho-D-ribosyl)-4-imidazolecarboxamide <=> D-erythro-1-(Imidazol-4-yl)glycerol 3-phosphate. N-(5'-Phospho-D-1'-ribulosylformimino)-5-amino-1-(5''-phospho-D-ribosyl)-4-imidazolecarboxamide + L-Glutamine <=> D-erythro-1-(Imidazol-4-yl)glycerol 3-phosphate + 1-(5'-Phosphoribosyl)-5-amino-4-imidazolecarboxamide + L-Glutamate (R04558, EC 4.3.2.10). Catalysed by imidazole glycerol-phosphate synthase subunit HisF: HS5_25430; imidazole glycerol-phosphate synthase subunit HisH: HS5_25400.
(6) D-erythro-1-(Imidazol-4-yl)glycerol 3-phosphate <=> 3-(Imidazol-4-yl)-2-oxopropyl phosphate. D-erythro-1-(Imidazol-4-yl)glycerol 3-phosphate <=> 3-(Imidazol-4-yl)-2-oxopropyl phosphate + H2O (R03457, EC 4.2.1.19). Catalysed by imidazoleglycerol-phosphate dehydratase: hisB (HS5_25440).
(7) 3-(Imidazol-4-yl)-2-oxopropyl phosphate <=> L-Histidinol phosphate. L-Histidinol phosphate + 2-Oxoglutarate <=> 3-(Imidazol-4-yl)-2-oxopropyl phosphate + L-Glutamate (R03243, EC 2.6.1.9). Catalysed by histidinol-phosphate aminotransferase: HS5_23600, HS5_25470.
(8) L-Histidinol phosphate <=> L-Histidinol. Reaction R03013. No gene is listed for this step.
(9) L-Histidinol <=> L-Histidinal. L-Histidinol + NAD+ <=> L-Histidinal + NADH + H+ (R03012, EC 1.1.1.23). Catalysed by histidinol dehydrogenase: HS5_25420.
(10) L-Histidinal <=> L-Histidine. L-Histidinal + H2O + NAD+ <=> L-Histidine + NADH + H+ (R01163, EC 1.1.1.23). Catalysed by histidinol dehydrogenase: HS5_25420.

## Valine/isoleucine biosynthesis, pyruvate => valine / 2-oxobutanoate => isoleucine (module M00019, partly present)
(1) Pyruvate <=> (S)-2-Acetolactate. (S)-2-Acetolactate + CO2 <=> 2 Pyruvate (R00226, EC 2.2.1.6). Catalysed by acetolactate synthase I/II/III large subunit: HS5_05870, HS5_25600.
(2) (S)-2-Acetolactate <=> 3-Hydroxy-3-methyl-2-oxobutanoic acid (R05071, EC 1.1.1.86). Catalysed by ketol-acid reductoisomerase: HS5_25620.
(3) 3-Hydroxy-3-methyl-2-oxobutanoic acid <=> (R)-2,3-Dihydroxy-3-methylbutanoate. (R)-2,3-Dihydroxy-3-methylbutanoate + NADP+ <=> 3-Hydroxy-3-methyl-2-oxobutanoic acid + NADPH + H+ (R04440, EC 1.1.1.86). Catalysed by ketol-acid reductoisomerase: HS5_25620.
- Alternative to steps 2-3: (S)-2-Acetolactate => (R)-2,3-Dihydroxy-3-methylbutanoate. (R)-2,3-Dihydroxy-3-methylbutanoate + NADP+ <=> (S)-2-Acetolactate + NADPH + H+ (R04439, EC 1.1.1.86). Catalysed by ketol-acid reductoisomerase: HS5_25620.
(4) (R)-2,3-Dihydroxy-3-methylbutanoate <=> 3-Methyl-2-oxobutanoic acid. (R)-2,3-Dihydroxy-3-methylbutanoate <=> 3-Methyl-2-oxobutanoic acid + H2O (R04441, EC 4.2.1.9). Catalysed by dihydroxy-acid dehydratase: HS5_12490.
(5) 3-Methyl-2-oxobutanoic acid <=> L-Valine. Reaction R01214. No gene is listed for this step.
(6) New starting compound: 2-Oxobutanoate <=> (S)-2-Aceto-2-hydroxybutanoate. Pyruvate + 2-Oxobutanoate <=> (S)-2-Aceto-2-hydroxybutanoate + CO2 (R08648, EC 2.2.1.6). Catalysed by acetolactate synthase I/II/III large subunit: HS5_05870, HS5_25600.
(7) (S)-2-Aceto-2-hydroxybutanoate <=> (R)-3-Hydroxy-3-methyl-2-oxopentanoate (R05069, EC 1.1.1.86). Catalysed by ketol-acid reductoisomerase: HS5_25620.
(8) (R)-3-Hydroxy-3-methyl-2-oxopentanoate <=> (R)-2,3-Dihydroxy-3-methylpentanoate. (R)-2,3-Dihydroxy-3-methylpentanoate + NADP+ <=> (R)-3-Hydroxy-3-methyl-2-oxopentanoate + NADPH + H+ (R05068, EC 1.1.1.86). Catalysed by ketol-acid reductoisomerase: HS5_25620.
(9) (R)-2,3-Dihydroxy-3-methylpentanoate <=> (S)-3-Methyl-2-oxopentanoic acid. (R)-2,3-Dihydroxy-3-methylpentanoate <=> (S)-3-Methyl-2-oxopentanoic acid + H2O (R05070, EC 4.2.1.9). Catalysed by dihydroxy-acid dehydratase: HS5_12490.
(10) (S)-3-Methyl-2-oxopentanoic acid <=> L-Isoleucine. Reaction R02199. No gene is listed for this step.

## C5 isoprenoid biosynthesis, mevalonate pathway, archaea (module M00849, partly present)
(1) Acetyl-CoA <=> Acetoacetyl-CoA. Reaction R00238 (HS5_05030, HS5_05040, HS5_09870, HS5_17050, HS5_23730, HS5_27040), as in step 1 of module M00095.
(2) Acetoacetyl-CoA + Acetyl-CoA <=> (S)-3-Hydroxy-3-methylglutaryl-CoA. Reaction R01978 (HS5_27030), as in step 2 of module M00095.
(3) (S)-3-Hydroxy-3-methylglutaryl-CoA <=> (R)-Mevalonate. Reaction R02082 (HS5_27060), as in step 3 of module M00095.
(4) (R)-Mevalonate <=> (R)-5-Phosphomevalonate. Reaction R02245 (HS5_00160), as in step 4 of module M00095.
(5) (R)-5-Phosphomevalonate <=> trans-Anhydromevalonate 5-phosphate. Reaction R12894. No gene is listed for this step.
(6) trans-Anhydromevalonate 5-phosphate <=> Isopentenyl phosphate. trans-Anhydromevalonate 5-phosphate <=> Isopentenyl phosphate + CO2 (R12895, EC 4.1.1.126). Catalysed by flavin prenyltransferase: HS5_20650.
(7) From the product of step 3: (R)-Mevalonate <=> (R)-Mevalonate 3-phosphate. Reaction R10779. No gene is listed for this step.
(8) (R)-Mevalonate 3-phosphate <=> (R)-Mevalonate 3,5-bisphosphate. Reaction R10780. No gene is listed for this step.
(9) (R)-Mevalonate 3,5-bisphosphate <=> Isopentenyl phosphate. Reaction R10781. No gene is listed for this step.
(10) Isopentenyl phosphate <=> Isopentenyl diphosphate. ATP + Isopentenyl phosphate <=> ADP + Isopentenyl diphosphate (R10093, EC 2.7.4.26). Catalysed by isopentenyl phosphate kinase: HS5_20280.
(11) Isopentenyl diphosphate <=> Dimethylallyl diphosphate. Reaction R01123 (HS5_20270), as in step 7 of module M00095.

## Siroheme biosynthesis, glutamyl-tRNA => siroheme (module M00846, partly present)
(1) L-Glutamyl-tRNA(Glu) <=> (S)-4-Amino-5-oxopentanoate. L-Glutamyl-tRNA(Glu) + NADPH + H+ <=> (S)-4-Amino-5-oxopentanoate + tRNA(Glu) + NADP+ (R04109, EC 1.2.1.70). Catalysed by glutamyl-tRNA reductase: HS5_19770.
(2) (S)-4-Amino-5-oxopentanoate <=> 5-Aminolevulinate. 5-Aminolevulinate <=> (S)-4-Amino-5-oxopentanoate (R02272, EC 5.4.3.8). Catalysed by glutamate-1-semialdehyde 2,1-aminomutase: hemL (HS5_14670), HS5_17680, HS5_19790.
(3) 5-Aminolevulinate <=> Porphobilinogen. 2 5-Aminolevulinate <=> Porphobilinogen + 2 H2O (R00036, EC 4.2.1.24). Catalysed by porphobilinogen synthase: HS5_19780.
(4) Porphobilinogen <=> Hydroxymethylbilane. 4 Porphobilinogen + H2O <=> Hydroxymethylbilane + 4 Ammonia (R00084, EC 2.5.1.61). Catalysed by hydroxymethylbilane synthase: HS5_19800.
(5) Hydroxymethylbilane <=> Uroporphyrinogen III. Hydroxymethylbilane <=> Uroporphyrinogen III + H2O (R03165, EC 4.2.1.75). Catalysed by uroporphyrinogen-III synthase: HS5_19810.
(6) Uroporphyrinogen III <=> Precorrin 2. 2 S-Adenosyl-L-methionine + Uroporphyrinogen III <=> 2 S-Adenosyl-L-homocysteine + Precorrin 2 (R03194, EC 2.1.1.107). Catalysed by uroporphyrin-III C-methyltransferase: HS5_10380.
(7) Precorrin 2 <=> Sirohydrochlorin. Precorrin 2 + NAD+ <=> Sirohydrochlorin + NADH + H+ (R03947, EC 1.3.1.76). Catalysed by precorrin-2 dehydrogenase: HS5_19760.
(8) Sirohydrochlorin <=> Siroheme. Reaction R02864. No gene is listed for this step.

## Shikimate pathway, phosphoenolpyruvate + erythrose-4P => chorismate (module M00022, partly present)
(1) Phosphoenolpyruvate + D-Erythrose 4-phosphate <=> 2-Dehydro-3-deoxy-D-arabino-heptonate 7-phosphate. Phosphoenolpyruvate + D-Erythrose 4-phosphate + H2O <=> 2-Dehydro-3-deoxy-D-arabino-heptonate 7-phosphate + Orthophosphate (R01826, EC 2.5.1.54). Catalysed by 3-deoxy-7-phosphoheptulonate synthase: HS5_26160.
(2) 2-Dehydro-3-deoxy-D-arabino-heptonate 7-phosphate <=> 3-Dehydroquinate. 2-Dehydro-3-deoxy-D-arabino-heptonate 7-phosphate <=> 3-Dehydroquinate + Orthophosphate (R03083, EC 4.2.3.4). Catalysed by 3-dehydroquinate synthase: HS5_26150.
(3) 3-Dehydroquinate <=> 3-Dehydroshikimate. 3-Dehydroquinate <=> 3-Dehydroshikimate + H2O (R03084, EC 4.2.1.10). Catalysed by 3-dehydroquinate dehydratase I: HS5_26100.
(4) 3-Dehydroshikimate <=> Shikimate. Reaction R02413. No gene is listed for this step.
(5) Shikimate <=> Shikimate 3-phosphate. ATP + Shikimate <=> ADP + Shikimate 3-phosphate (R02412, EC 2.7.1.71). Catalysed by shikimate kinase: HS5_26120.
(6) Shikimate 3-phosphate <=> 5-O-(1-Carboxyvinyl)-3-phosphoshikimate. Phosphoenolpyruvate + Shikimate 3-phosphate <=> Orthophosphate + 5-O-(1-Carboxyvinyl)-3-phosphoshikimate (R03460, EC 2.5.1.19). Catalysed by 3-phosphoshikimate 1-carboxyvinyltransferase: HS5_26110.
(7) 5-O-(1-Carboxyvinyl)-3-phosphoshikimate <=> Chorismate. 5-O-(1-Carboxyvinyl)-3-phosphoshikimate <=> Chorismate + Orthophosphate (R01714, EC 4.2.3.5). Catalysed by chorismate synthase: HS5_26130.

## Ornithine-ammonia cycle (module M00978, partly present)
(1) Ammonia <=> L-Glutamine. ATP + L-Glutamate + Ammonia <=> ADP + Orthophosphate + L-Glutamine (R00253, EC 6.3.1.2). Catalysed by glutamine synthetase: HS5_10450, HS5_17690, HS5_18280, HS5_26740.
(2) L-Glutamine <=> Carbamoyl phosphate. 2 ATP + L-Glutamine + HCO3- + H2O <=> 2 ADP + Orthophosphate + L-Glutamate + Carbamoyl phosphate (R00575, EC 6.3.5.5). Catalysed by carbamoyl-phosphate synthase large subunit: HS5_25010; carbamoyl-phosphate synthase small subunit: HS5_25020.
(3) Carbamoyl phosphate <=> L-Citrulline. Carbamoyl phosphate + L-Ornithine <=> Orthophosphate + L-Citrulline (R01398, EC 2.1.3.3). Catalysed by ornithine carbamoyltransferase: HS5_27780.
(4) L-Citrulline <=> N-(L-Arginino)succinate. ATP + L-Citrulline + L-Aspartate <=> AMP + Diphosphate + N-(L-Arginino)succinate (R01954, EC 6.3.4.5). Catalysed by argininosuccinate synthase: HS5_25040.
(5) N-(L-Arginino)succinate <=> L-Arginine. N-(L-Arginino)succinate <=> Fumarate + L-Arginine (R01086, EC 4.3.2.1). Catalysed by argininosuccinate lyase: HS5_25030.
(6) L-Arginine <=> CO2 + Ammonia. Reaction R13308. No gene is listed for this step.

## Glyoxylate cycle (module M00012, partly present)
(1) Acetyl-CoA + Oxaloacetate <=> Citrate. Citrate + CoA <=> Acetyl-CoA + H2O + Oxaloacetate (R00351, EC 2.3.3.1, 2.3.3.5). Catalysed by citrate synthase: HS5_05180, HS5_09260, HS5_15950.
(2) Citrate <=> cis-Aconitate. Citrate <=> cis-Aconitate + H2O (R01325, EC 4.2.1.3). Catalysed by aconitate hydratase: HS5_23070.
(3) cis-Aconitate <=> Isocitrate. Isocitrate <=> cis-Aconitate + H2O (R01900, EC 4.2.1.3). Catalysed by aconitate hydratase: HS5_23070.
(4) Isocitrate <=> Glyoxylate. Reaction R00479. No gene is listed for this step.
(5) Acetyl-CoA + Glyoxylate => (S)-Malate. Reaction R00472 or R00473 then R10612. No gene is listed for this step.
(6) (S)-Malate <=> Oxaloacetate. (S)-Malate + NAD+ <=> Oxaloacetate + NADH + H+ (R00342, EC 1.1.1.37). Catalysed by malate dehydrogenase: HS5_15980.

## Trehalose biosynthesis, D-glucose-1P => trehalose (module M00565, partly present)
(1) D-Glucose 1-phosphate <=> ADP-glucose. Reaction R00948. No gene is listed for this step.
(2) ADP-glucose <=> Amylose. ADP-glucose + Amylose <=> ADP + Amylose (R02421, EC 2.4.1.21). Catalysed by starch synthase: HS5_10820.
(3) Amylose <=> Starch. Reaction R02110. No gene is listed for this step.
(4) Starch <=> Maltodextrin. Starch + n H2O <=> (n+1) Maltodextrin (R11261, EC 3.2.1.68). Catalysed by isoamylase: HS5_24210.
(5) Maltodextrin <=> 1-alpha-D-[(1->4)-alpha-D-Glucosyl](n-1)-alpha-D-glucopyranoside (R01824, EC 5.4.99.15). Catalysed by (1->4)-alpha-D-glucan 1-alpha-D-glucosylmutase: HS5_24200.
(6) 1-alpha-D-[(1->4)-alpha-D-Glucosyl](n-1)-alpha-D-glucopyranoside <=> alpha,alpha-Trehalose. 1-alpha-D-[(1->4)-alpha-D-Glucosyl](n-1)-alpha-D-glucopyranoside + H2O <=> alpha,alpha-Trehalose + Maltodextrin (R11256, EC 3.2.1.141). Catalysed by maltooligosyltrehalose trehalohydrolase: HS5_24230.

## Heme biosynthesis, archaea, siroheme => heme (module M00847, partly present)
(1) Siroheme <=> 12,18-Didecarboxysiroheme. Reaction R12000. No gene is listed for this step.
(2) 12,18-Didecarboxysiroheme <=> Fe-coproporphyrin III (R12001). Catalysed by Fe-coproporphyrin III synthase: HS5_01070.
(3) Fe-coproporphyrin III <=> Heme. Fe-coproporphyrin III + 2 S-Adenosyl-L-methionine <=> Heme + 2 CO2 + 2 5'-Deoxyadenosine + 2 L-Methionine (R12002, EC 1.3.98.6). Catalysed by AdoMet-dependent heme synthase: HS5_01060.

## Zeaxanthin biosynthesis, lycopene => beta-carotene => zeaxanthin (module M01045, partly present)
(1) Lycopene <=> gamma-Carotene. Reaction R05341. No gene is listed for this step.
(2) gamma-Carotene <=> beta-Carotene. Reaction R03824. No gene is listed for this step.
(3) beta-Carotene <=> beta-Cryptoxanthin. beta-Carotene + 2 Reduced ferredoxin + H+ + Oxygen <=> beta-Cryptoxanthin + 2 Oxidized ferredoxin + H2O (R07558, EC 1.14.15.24). Catalysed by beta-carotene 3-hydroxylase: crtZ (HS5_02320).
(4) beta-Cryptoxanthin <=> Zeaxanthin. beta-Cryptoxanthin + 2 Reduced ferredoxin + H+ + Oxygen <=> Zeaxanthin + 2 Oxidized ferredoxin + H2O (R07559, EC 1.14.15.24). Catalysed by beta-carotene 3-hydroxylase: crtZ.

## Further reactions
- L-Glutamate <=> L-Glutamyl-tRNA(Glu). tRNA(Glu) + L-Glutamate + ATP <=> L-Glutamyl-tRNA(Glu) + Diphosphate + AMP (R05578, EC 6.1.1.17). Catalysed by glutamyl-tRNA synthetase: HS5_19580.
- 2-Phosphoglycolate <=> Glycolate. 2-Phosphoglycolate + H2O <=> Glycolate + Orthophosphate (R01334, EC 3.1.3.18). Catalysed by phosphoglycolate phosphatase: HS5_19570.
- Glycolate + Oxygen <=> Glyoxylate + Hydrogen peroxide (R00475, EC 1.1.3.15). Catalysed by glycolate dehydrogenase FAD-linked subunit: HS5_07410, HS5_16250.
- Glyoxylate + L-Glutamate <=> 2-Oxoglutarate + Glycine. Glycine + 2-Oxoglutarate <=> Glyoxylate + L-Glutamate (R00372, EC 2.6.1.-). Catalysed by 2-aminoadipate transaminase: HS5_19470.
- Glycine <=> L-Serine. 5,10-Methylenetetrahydrofolate + Glycine + H2O <=> Tetrahydrofolate + L-Serine (R00945, EC 2.1.2.1). Catalysed by glycine hydroxymethyltransferase: HS5_27070.
- Hydroxypyruvate <=> D-Glycerate. D-Glycerate + NAD+ <=> Hydroxypyruvate + NADH + H+ (R01388, EC 1.1.1.26). Catalysed by glyoxylate reductase: HS5_19010.
- Glycine <=> Ammonia. Glycine + Tetrahydrofolate + NAD+ <=> 5,10-Methylenetetrahydrofolate + Ammonia + CO2 + NADH + H+ (R01221, EC 1.4.1.27). Catalysed by glycine cleavage system P protein (glycine dehydrogenase) subunit 1: HS5_27380; glycine cleavage system P protein (glycine dehydrogenase) subunit 2: HS5_27390; dihydrolipoyl dehydrogenase: HS5_01310, HS5_13420, HS5_19060, HS5_25180; glycine cleavage system T protein (aminomethyltransferase): HS5_27370; glycine cleavage system H protein: HS5_01450, HS5_20090, HS5_27360.
- D-Ribulose 5-phosphate <=> L-3,4-Dihydroxybutan-2-one 4-phosphate. D-Ribulose 5-phosphate <=> L-3,4-Dihydroxybutan-2-one 4-phosphate + Formate (R07281, EC 4.1.99.12). Catalysed by 3,4-dihydroxy 2-butanone 4-phosphate synthase: HS5_20990.
- 5-Amino-6-(1-D-ribitylamino)uracil + L-3,4-Dihydroxybutan-2-one 4-phosphate <=> 6,7-Dimethyl-8-(D-ribityl)lumazine. 5-Amino-6-(1-D-ribitylamino)uracil + L-3,4-Dihydroxybutan-2-one 4-phosphate <=> 6,7-Dimethyl-8-(D-ribityl)lumazine + 2 H2O + Orthophosphate (R04457, EC 2.5.1.78). Catalysed by 6,7-dimethyl-8-ribityllumazine synthase: HS5_21010.
- 6,7-Dimethyl-8-(D-ribityl)lumazine <=> Riboflavin. 2 6,7-Dimethyl-8-(D-ribityl)lumazine <=> Riboflavin + 5-Amino-6-(1-D-ribitylamino)uracil (R00066, EC 2.5.1.9). Catalysed by riboflavin synthase: HS5_21000.
- FMN <=> FAD. ATP + FMN <=> Diphosphate + FAD (R00161, EC 2.7.7.2). Catalysed by FAD synthetase: HS5_28130.
- Demethylmenaquinol <=> Menaquinol. Demethylmenaquinol + S-Adenosyl-L-methionine <=> Menaquinol + S-Adenosyl-L-homocysteine (R09736, EC 2.1.1.163). Catalysed by demethylmenaquinone methyltransferase / 2-methoxy-6-polyprenyl-1,4-benzoquinol methylase: HS5_15230.
- 4-Hydroxybenzoate + all-trans-Polyprenyl diphosphate <=> 4-Hydroxy-3-polyprenylbenzoate. all-trans-Polyprenyl diphosphate + 4-Hydroxybenzoate <=> 4-Hydroxy-3-polyprenylbenzoate + Diphosphate (R05000, EC 2.5.1.39). Catalysed by 4-hydroxybenzoate polyprenyltransferase: ubiA (HS5_18410).
- 4-Hydroxy-3-polyprenylbenzoate <=> 2-Polyprenylphenol. 2-Polyprenylphenol + CO2 <=> 4-Hydroxy-3-polyprenylbenzoate (R04985, EC 4.1.1.98). Catalysed by 4-hydroxy-3-polyprenylbenzoate decarboxylase: HS5_27720; flavin prenyltransferase: HS5_20650.
- 2-Methoxy-6-all-trans-polyprenyl-1,4-benzoquinol <=> 5-Methoxy-2-methyl-3-(all-trans-polyprenyl)benzene-1,4-diol. S-Adenosyl-L-methionine + 2-Methoxy-6-all-trans-polyprenyl-1,4-benzoquinol <=> S-Adenosyl-L-homocysteine + 5-Methoxy-2-methyl-3-(all-trans-polyprenyl)benzene-1,4-diol (R09737, EC 2.1.1.201). Catalysed by demethylmenaquinone methyltransferase / 2-methoxy-6-polyprenyl-1,4-benzoquinol methylase: HS5_15230.
- D-Fructose 6-phosphate <=> D-Mannose 6-phosphate. D-Mannose 6-phosphate <=> D-Fructose 6-phosphate (R00772, EC 5.3.1.8). Catalysed by glucose/mannose-6-phosphate isomerase: HS5_18560.
- D-Mannose 6-phosphate <=> D-Mannose 1-phosphate (R01818, EC 5.4.2.8). Catalysed by phosphomannomutase / phosphoglucomutase: HS5_20050.
